blankName (saracardoso/Metabolic_Models): Beta oxidation of phytanic acid (peroxisomal)
Organism: Homo sapiens
21 reactions and 24 genes.

- AMP + phytanoyl-CoA + PPi <=> ATP + CoA + phytanic acid in the cytosol. MAR03480 (EC 6.2.1.24), encoded by SLC27A2. PMID 11356164, 11356164.
- AMP + phytanoyl-CoA + PPi <=> ATP + CoA + phytanic acid in the peroxisome. MAR03482 (EC 6.2.1.24), encoded by SLC27A2. PMID 11356164, 11356164, 10198260.
- AKG + O2 + phytanoyl-CoA => 2-hydroxyphytanoyl-CoA + CO2 + succinate in the peroxisome. MAR03484 (EC 1.14.11.18), encoded by PHYH. PMID 8954107, 8954107, 16186124, 11555634.
- 2-hydroxyphytanoyl-CoA => 2(S)-pristanal + formyl-CoA in the peroxisome. MAR03486 (EC 4.1.-.-), encoded by HACL1 or KRTAP11-1. PMID 10468558, 10468558, 9166898.
- 2(S)-pristanal + H2O + NAD+ => (2R,6S,10S)-pristanate + 2 H+ + NADH in the peroxisome. MAR03488 (EC 1.14.11.18), encoded by PHYH. PMID 9662422, 9662422, 11356164, 11356164. Closed in the default model.
- (2R,6S,10S)-pristanate + ATP + CoA => (2S)-pristanoyl-CoA + AMP + PPi in the peroxisome. MAR03489 (EC 6.2.1.3), encoded by ACSL4 or ACSBG1 or ACOT2 or ACSL3 or ACSBG2 or SLC27A2 or ACSL1 or ACSL6 or ACOT4 or ACSL5 or MEIKIN. PMID 11356164, 11356164. Closed in the default model.
- (2S)-pristanoyl-CoA + O2 => H2O2 + trans-2,3-dehydropristanoyl-CoA in the peroxisome. MAR03498 (EC 1.3.3.6), encoded by ACOX3 or ACOX1. PMID 11356164, 9271077, 11356164, 8387517, 8943006, 15599942.
- H2O + trans-2,3-dehydropristanoyl-CoA => 3-hydroxypristanoyl-CoA in the peroxisome. MAR03501 (EC 4.2.1.17), encoded by HADHA and EHHADH and ECI1 and ECI2. PMID 11060359, 16385454, 8902629, 9089413.
- 3-hydroxypristanoyl-CoA + NAD+ => 3-ketopristanoyl-CoA + H+ + NADH in the peroxisome. MAR03503 (EC 1.1.1.35, 1.1.1.211), encoded by ACAA1 and EHHADH and HSD17B4. PMID 11060359, 16385454, 8902629, 9089413.
- 3-ketopristanoyl-CoA + CoA => 4,8,12-trimethyltridecanoyl-CoA + propanoyl-CoA in the peroxisome. MAR03505 (EC 2.3.1.154), encoded by ACAA1 and MYO5B. PMID 10706581, 16685654.
- 4,8,12-trimethyltridecanoyl-CoA + O2 => (4R,8R,12R)-trimethyl-(2E)-tridecenoyl-CoA + H2O2 in the peroxisome. MAR03506 (EC 1.3.3.6), encoded by ACOX3 or ACOX1. PMID 11356164, 9271077, 11356164, 9271077, 9469587.
- (4R,8R,12R)-trimethyl-(2E)-tridecenoyl-CoA + H2O => 3(R)-hydroxy-(4R,8R,12R)-trimethyl-tridecanoyl-CoA in the peroxisome. MAR03508 (EC 4.2.1.17), encoded by HADHA and EHHADH and ECI1 and ECI2. PMID 11060359, 11060359.
- 3(R)-hydroxy-(4R,8R,12R)-trimethyl-tridecanoyl-CoA + NAD+ => 3-oxo-(4R,8R,12R)-trimethyl-tridecanoyl-CoA + H+ + NADH in the peroxisome. MAR03509 (EC 1.1.1.35, 1.1.1.211), encoded by ACAA1 and EHHADH and HSD17B4. PMID 11060359, 11060359.
- 3-oxo-(4R,8R,12R)-trimethyl-tridecanoyl-CoA + CoA => (2R,6R,10R)-trimethyl-hendecanoyl-CoA + acetyl-CoA in the peroxisome. MAR03510 (EC 2.3.1.16), encoded by ACAA1 and MYO5B. PMID 11060359, 11060359.
- (2R,6R,10R)-trimethyl-hendecanoyl-CoA => (2S,6R,10R)-trimethyl-hendecanoyl-CoA in the peroxisome. MAR03511 (EC 5.1.99.4), encoded by AMACR. PMID 11060359, 11060359.
- (2S,6R,10R)-trimethyl-hendecanoyl-CoA + O2 => (2S,6R,10R)-trimethyl-(2E)-hendecenoyl-CoA + H2O2 in the peroxisome. MAR03512 (EC 1.3.3.6), encoded by ACOX3 or ACOX1. PMID 11356164, 9271077, 11356164, 9271077.
- (2S,6R,10R)-trimethyl-(2E)-hendecenoyl-CoA + H2O => 3(R)-hydroxy-(2S,6R,10)-trimethyl-hendecanoyl-CoA in the peroxisome. MAR03513 (EC 4.2.1.17), encoded by HADHA and EHHADH and ECI1 and ECI2. PMID 11060359, 11060359.
- 3(R)-hydroxy-(2S,6R,10)-trimethyl-hendecanoyl-CoA + NAD+ => 3-oxo-(2S,6R,10R)-trimethyl-hendecanoyl-CoA + H+ + NADH in the peroxisome. MAR03514 (EC 1.1.1.35, 1.1.1.211), encoded by ACAA1 and EHHADH and HSD17B4. PMID 11060359, 11060359.
- 3-oxo-(2S,6R,10R)-trimethyl-hendecanoyl-CoA + CoA => 4(R),8-dimethyl-nonanoyl-CoA + propanoyl-CoA in the peroxisome. MAR03515 (EC 2.3.1.154), encoded by ACAA1 and MYO5B. PMID 11060359, 11060359.
- (2R)-pristanoyl-CoA => (2S)-pristanoyl-CoA in the peroxisome. MAR03491 (EC 5.1.99.4), encoded by AMACR. PMID 11060344, 11060359, 7649182. Closed in the default model.
- (2R)-pristanoyl-CoA + AMP + PPi => ATP + CoA + pristanic acid in the peroxisome. MAR03493 (EC 6.2.1.-), encoded by SLC27A2. PMID 11356164, 11356164, 10198260. Closed in the default model.

Genes: SLC27A2, PHYH, HACL1, KRTAP11-1, ACSL4, ACSBG1, ACOT2, ACSL3, ACSBG2, ACSL1, ACSL6, ACOT4, ACSL5, MEIKIN, AMACR, ACOX3, ACOX1, HADHA, EHHADH, ECI1, ECI2, ACAA1, HSD17B4, MYO5B